beta-alanine degradation II in Hyphomicrobium nitrativorans
Subsystem of Hyphomicrobium-nitrativorans (paromita98/RECONSTRUCTION-OF-GENOME-SCALE-METABOLIC-MODEL), a genome-scale metabolic model of Hyphomicrobium nitrativorans. It holds 5 reactions and 3 genes.

1. 3-Oxopropanoate:NAD+ oxidoreductase (decarboxylating, CoA-acetylating), EC 1.2.1.18
   NAD + CoA + 3-Oxopropanoate => CO2 + NADH + Acetyl-CoA  (cytosol)
   Genes: NC_022997_1_2169738_2168290

2. 3-Oxopropanoate:NADP+ oxidoreductase (decarboxylating, CoA-acetylating), EC 1.2.1.18
   NADP + CoA + 3-Oxopropanoate => CO2 + NADPH + Acetyl-CoA  (cytosol)
   Genes: NC_022997_1_2169738_2168290

3. 3-oxopropanoate:NADP+ oxidoreductase (CoA-malonylating), EC 1.2.1.18
   NADP + CoA + 3-Oxopropanoate <=> H+ + NADPH + Malonyl-CoA  (cytosol)
   Genes: NC_022997_1_2169738_2168290

4. L-Alanine:3-oxopropanoate aminotransferase, EC 2.6.1.18
   L-Alanine + 3-Oxopropanoate <=> Pyruvate + beta-Alanine  (cytosol)
   Genes: NC_022997_1_2171107_2169776 or NC_022997_1_2177426_2176104

5. L-Alanine:3-oxopropanoate aminotransferase, EC 2.6.1.18
   L-Alanine + 3-Oxo-2-methylpropanoate <=> Pyruvate + L-3-Amino-isobutyrate  (cytosol)
   Genes: NC_022997_1_2171107_2169776 or NC_022997_1_2177426_2176104

Genes: NC_022997_1_2169738_2168290, NC_022997_1_2171107_2169776, NC_022997_1_2177426_2176104